L-lysine biosynthesis II in Streptococcus gallolyticus subsp. gallolyticus DSM 16831
Subsystem of Generated by homology with MetaCyc database (JunGeng/Microbiota-D3), a genome-scale metabolic model of Streptococcus gallolyticus subsp. gallolyticus DSM 16831. It holds 5 reactions and 6 genes.

1. 4-hydroxy-tetrahydrodipicolinate synthase (DIHYDRODIPICSYN-RXN), EC 4.3.3.7
   L-aspartate 4-semialdehyde + pyruvate => (2S,4S)-4-hydroxy-2,3,4,5-tetrahydrodipicolinate + H+ + H2O  (system)
   Genes: dapA [WP_009854220.1] or WP_077497832.1
   Evidence: PMID 20503968

2. 4-hydroxy-tetrahydrodipicolinate reductase (RXN-14014), EC 1.17.1.8
   (2S,4S)-4-hydroxy-2,3,4,5-tetrahydrodipicolinate + NADH-P-OR-NOP + H+ => (S)-2,3,4,5-tetrahydrodipicolinate + NAD(P)+ + H2O  (system)
   Genes: dapB [WP_009854408.1]
   Evidence: PMID 4378965

3. diaminopimelate decarboxylase (DIAMINOPIMDECARB-RXN), EC 4.1.1.20
   meso-diaminopimelate + H+ => CO2 + L-lysine  (system)
   Genes: WP_061458364.1

4. aspartate kinase;aspartokinase (ASPARTATEKIN-RXN), EC 2.7.2.4
   ATP + L-aspartate => ADP + L-aspartyl-4-phosphate  (system)
   Genes: WP_077496214.1

5. aspartate semialdehyde dehydrogenase;aspartate-beta-semialdehyde dehydrogenase;aspartate-semialdehyde dehydrogenase (ASPARTATE-SEMIALDEHYDE-DEHYDROGENASE-RXN), EC 1.2.1.11
   L-aspartate 4-semialdehyde + NADP+ + phosphate <=> L-aspartyl-4-phosphate + NADPH + H+  (system)
   Genes: WP_077496875.1